Cardiolipin Biosynthesis CL(i-13:0/i-15:0/a-15:0/i-17:0) (SMP0057909, PW058834)

Organism: Homo sapiens
Category: Disease

Summary:
Cardiolipin (CL) is an important component of the inner mitochondrial membrane where it constitutes about 20% of the total lipid composition. It is essential for the optimal function of numerous enzymes that are involved in mitochondrial energy metabolism. (Wikipedia) Cardiolipin biosynthesis occurs mainly in the mitochondria, but there also exists an alternative synthesis route for CDP-diacylglycerol that takes place in the endoplasmic reticulum. This second route may supplement this pathway. All membrane-localized enzymes are coloured dark green in the image. First, dihydroxyacetone phosphate (or glycerone phosphate) from glycolysis is used by the cytosolic enzyme glycerol-3-phosphate dehydrogenase [NAD(+)] to synthesize sn-glycerol 3-phosphate. Second, the mitochondrial outer membrane enzyme glycerol-3-phosphate acyltransferase esterifies an acyl-group to the sn-1 position of sn-glycerol 3-phosphate to form 1-acyl-sn-glycerol 3-phosphate (lysophosphatidic acid or LPA). Third, the enzyme 1-acyl-sn-glycerol-3-phosphate acyltransferase converts LPA into phosphatidic acid (PA or 1,2-diacyl-sn-glycerol 3-phosphate) by esterifying an acyl-group to the sn-2 position of the glycerol backbone. PA is then transferred to the inner mitochondrial membrane to continue cardiolipin synthesis. Fourth, magnesium-dependent phosphatidate cytidylyltransferase catalyzes the conversion of PA into CDP-diacylglycerol. Fifth, CDP-diacylglycerol--glycerol-3-phosphate 3-phosphatidyltransferase synthesizes phosphatidylglycerophosphate (PGP). Sixth, phosphatidylglycerophosphatase and protein-tyrosine phosphatase dephosphorylates PGP to form phosphatidylglycerol (PG). Last, cardiolipin synthase catalyzes the synthesis of cardiolipin by transferring a phosphatidyl group from a second CDP-diacylglycerol to PG. It requires a divalent metal cation cofactor. Newly synthesized cardiolipins undergo remodeling, a process carried out by the enzyme tafazzin. A mutated tafazzin gene disrupts this post-synthetic remodeling and causes Barth syndrome (BTHS), an X-linked human disease (PMID: 16973164). BTHS patients seem to lack acyl specificity and consequently, many potential cardiolipin species can exist (PMID: 16226238).

Proteins:
Phosphatidate cytidylyltransferase 2 (CDS2, O95674); Cardiolipin synthase (CRLS1, Q9UJA2); CDP-diacylglycerol--glycerol-3-phosphate 3-phosphatidyltransferase, mitochondrial (PGS1, Q32NB8); Glycerol-3-phosphate acyltransferase 1, mitochondrial (GPAM, Q9HCL2); Glycerol-3-phosphate dehydrogenase [NAD(+)], cytoplasmic (GPD1, P21695); Phosphatidylglycerophosphatase and protein-tyrosine phosphatase 1 (PTPMT1, Q8WUK0); 1-acyl-sn-glycerol-3-phosphate acyltransferase epsilon (AGPAT5, Q9NUQ2)

Metabolites:
CDP-DG(a-15:0/i-17:0); CDP-DG(i-13:0/i-15:0); CL(i-13:0/i-15:0/a-15:0/i-17:0); Coenzyme A; Cytidine monophosphate; Cytidine triphosphate; Dihydroxyacetone phosphate; Glycerol 3-phosphate; Hydrogen Ion; Isopentadecanoyl-CoA; Isotridecanoyl-CoA; LPA(i-13:0/0:0); NAD; NADH; PA(i-13:0/i-15:0); PG(i-13:0/i-15:0); PGP(i-13:0/i-15:0); Phosphate; Pyrophosphate; Water

Steps:
1. NADH + Dihydroxyacetone phosphate + Hydrogen Ion => NAD + Glycerol 3-phosphate; catalysed by Glycerol-3-phosphate dehydrogenase [NAD(+)], cytoplasmic (GPD1)
2. Isotridecanoyl-CoA + Glycerol 3-phosphate => Coenzyme A + LPA(i-13:0/0:0); catalysed by Glycerol-3-phosphate acyltransferase 1, mitochondrial (GPAM)
3. LPA(i-13:0/0:0) + Isopentadecanoyl-CoA => Coenzyme A + PA(i-13:0/i-15:0); catalysed by 1-acyl-sn-glycerol-3-phosphate acyltransferase epsilon (AGPAT5)
4. PA(i-13:0/i-15:0) + Cytidine triphosphate => CDP-DG(i-13:0/i-15:0) + Pyrophosphate; catalysed by Phosphatidate cytidylyltransferase 2 (CDS2); EC 2.7.7.41
5. CDP-DG(i-13:0/i-15:0) + Glycerol 3-phosphate => Cytidine monophosphate + PGP(i-13:0/i-15:0); catalysed by CDP-diacylglycerol--glycerol-3-phosphate 3-phosphatidyltransferase, mitochondrial (PGS1); EC 2.7.8.5
6. Water + PGP(i-13:0/i-15:0) => PG(i-13:0/i-15:0) + Phosphate; catalysed by Phosphatidylglycerophosphatase and protein-tyrosine phosphatase 1 (PTPMT1)
7. PG(i-13:0/i-15:0) + CDP-DG(a-15:0/i-17:0) => Cytidine monophosphate + CL(i-13:0/i-15:0/a-15:0/i-17:0); catalysed by Cardiolipin synthase (CRLS1)

Linked pathways:
Glycolysis via Dihydroxyacetone phosphate

References:
PMID 16678169, PMID 21173190, PMID 22409430, PMID 18238778, PMID 16460752, PMID 24549054, PMID 7772607, PMID 14702039, PMID 17974005